Fatty acid synthesis in Mycobacterium abscessus 5S 0708 (part 1 of 2)
Subsystem of AGORA2 Mycobacterium abscessus 5S 0708, a genome-scale metabolic model of Mycobacterium abscessus 5S 0708, version 2.01. It holds 149 reactions and 95 genes.
Reactions are grouped by the subsystem they have in other AGORA2 strains.

1. 2-methylpropionyl-ACPmalonyl-[acyl-carrier-protein] C-acyltransferase (decarboxylating), EC 2.3.1.41
   2-methylpropionyl-ACP,isobutyryl-ACP + proton + Malonyl-[acyl-carrier protein] => 4-methyl-3-oxo-pentanoyl-ACP + acyl carrier protein + Carbon dioxide  (cytoplasm)
   Genes: (HJ89_RS18155 or HJ89_RS15155) and (HJ89_RS18570 or HJ89_RS06515 or HJ89_RS18560 or HJ89_RS19375)

2. 4-methyl-3-oxo-pentanoyl-ACPNADP+ oxidoreductase, EC 1.1.1.100
   4-methyl-3-oxo-pentanoyl-ACP + proton + Nicotinamide adenine dinucleotide phosphate - reduced <=> 4-methyl-3-hydroxy-pentanoyl-ACP + Nicotinamide adenine dinucleotide phosphate  (cytoplasm)
   Genes: HJ89_RS07305 or HJ89_RS03965 or HJ89_RS21980 or HJ89_RS21325 or HJ89_RS03765 or HJ89_RS21780 or HJ89_RS21985 or HJ89_RS12805 or HJ89_RS06165 or HJ89_RS10425 or HJ89_RS04595 or HJ89_RS16570 or HJ89_RS14125 or HJ89_RS22560 or HJ89_RS03425 or HJ89_RS18550

3. 3-methylbutanoyl-ACPmalonyl-[acyl-carrier-protein] C-acyltransferase (decarboxylating), EC 2.3.1.41
   3-methylbutanoyl-ACP,isovaleryl-ACP + proton + Malonyl-[acyl-carrier protein] => 5-methyl-3-oxo-hexanoyl-ACP + acyl carrier protein + Carbon dioxide  (cytoplasm)
   Genes: (HJ89_RS18155 or HJ89_RS15155) and (HJ89_RS18570 or HJ89_RS06515 or HJ89_RS19375 or HJ89_RS18560)

4. 5-methyl-3-oxo-hexanoyl-ACPNADP+ oxidoreductase, EC 1.1.1.100
   5-methyl-3-oxo-hexanoyl-ACP + proton + Nicotinamide adenine dinucleotide phosphate - reduced <=> 5-methyl-3-hydroxy-hexanoyl-ACP + Nicotinamide adenine dinucleotide phosphate  (cytoplasm)
   Genes: HJ89_RS03425 or HJ89_RS18550 or HJ89_RS22560 or HJ89_RS14125 or HJ89_RS10425 or HJ89_RS04595 or HJ89_RS16570 or HJ89_RS12805 or HJ89_RS06165 or HJ89_RS21780 or HJ89_RS21985 or HJ89_RS03765 or HJ89_RS21325 or HJ89_RS21980 or HJ89_RS03965 or HJ89_RS07305

5. 5-methyl-3-hydroxy-hexanoyl-ACP hydro-lyase, EC 4.2.1.59
   5-methyl-3-hydroxy-hexanoyl-ACP => 5-methyl-trans-hex-2-enoyl-ACP + Water  (cytoplasm)

6. 5mthex2eACP[c][e]:nad[c]P+ oxidoreductase (A-specific), EC 1.3.1.10
   5-methyl-trans-hex-2-enoyl-ACP + proton + Nicotinamide adenine dinucleotide phosphate - reduced => 5-methyl-hexanoyl-ACP + Nicotinamide adenine dinucleotide phosphate  (cytoplasm)
   Genes: HJ89_RS23005

7. 5-methyl-hexanoyl-ACPmalonyl-[acyl-carrier-protein] C-acyltransferase (decarboxylating), EC 2.3.1.41
   5-methyl-hexanoyl-ACP + proton + Malonyl-[acyl-carrier protein] => 7-methyl-3-oxo-octanoyl-ACP + acyl carrier protein + Carbon dioxide  (cytoplasm)
   Genes: (HJ89_RS15155 or HJ89_RS18155) and (HJ89_RS18560 or HJ89_RS19375 or HJ89_RS18570 or HJ89_RS06515)

8. 7-methyl-3-oxo-octanoyl-ACPNADP+ oxidoreductase, EC 1.1.1.100
   7-methyl-3-oxo-octanoyl-ACP + proton + Nicotinamide adenine dinucleotide phosphate - reduced <=> 7-methyl-3-hydroxy-octanoyl-ACP + Nicotinamide adenine dinucleotide phosphate  (cytoplasm)
   Genes: HJ89_RS21980 or HJ89_RS03965 or HJ89_RS07305 or HJ89_RS18550 or HJ89_RS03425 or HJ89_RS22560 or HJ89_RS14125 or HJ89_RS16570 or HJ89_RS04595 or HJ89_RS10425 or HJ89_RS06165 or HJ89_RS12805 or HJ89_RS21985 or HJ89_RS21780 or HJ89_RS03765 or HJ89_RS21325

9. 7-methyl-3-hydroxy-octanoyl-ACP hydro-lyase, EC 4.2.1.59
   7-methyl-3-hydroxy-octanoyl-ACP => 7-methyl-trans-oct-2-enoyl-ACP + Water  (cytoplasm)

10. 7mtoct2eACP[c][e]:nad[c]P+ oxidoreductase (A-specific), EC 1.3.1.10
   7-methyl-trans-oct-2-enoyl-ACP + proton + Nicotinamide adenine dinucleotide phosphate - reduced => 7-methyl-octanoyl-ACP + Nicotinamide adenine dinucleotide phosphate  (cytoplasm)
   Genes: HJ89_RS23005

11. 7-methyl-octanoyl-ACPmalonyl-[acyl-carrier-protein] C-acyltransferase (decarboxylating), EC 2.3.1.41
   7-methyl-octanoyl-ACP + proton + Malonyl-[acyl-carrier protein] => 9-methyl-3-oxo-decanoyl-ACP + acyl carrier protein + Carbon dioxide  (cytoplasm)
   Genes: (HJ89_RS18560 or HJ89_RS19375 or HJ89_RS18570 or HJ89_RS06515) and (HJ89_RS15155 or HJ89_RS18155)

12. 9-methyl-3-oxo-decanoyl-ACPNADP+ oxidoreductase, EC 1.1.1.100
   9-methyl-3-oxo-decanoyl-ACP + proton + Nicotinamide adenine dinucleotide phosphate - reduced <=> 9-methyl-3-hydroxy-decanoyl-ACP + Nicotinamide adenine dinucleotide phosphate  (cytoplasm)
   Genes: HJ89_RS21985 or HJ89_RS21780 or HJ89_RS03765 or HJ89_RS21325 or HJ89_RS18550 or HJ89_RS03425 or HJ89_RS14125 or HJ89_RS22560 or HJ89_RS16570 or HJ89_RS04595 or HJ89_RS10425 or HJ89_RS06165 or HJ89_RS12805 or HJ89_RS03965 or HJ89_RS07305 or HJ89_RS21980

13. 9-methyl-3-hydroxy-decanoyl-ACP hydro-lyase, EC 4.2.1.59
   9-methyl-3-hydroxy-decanoyl-ACP => 9-methyl-trans-dec-2-enoyl-ACP + Water  (cytoplasm)

14. 9mtdec2eACP[c][e]:nad[c]P+ oxidoreductase (A-specific, EC 1.3.1.10
   9-methyl-trans-dec-2-enoyl-ACP + proton + Nicotinamide adenine dinucleotide phosphate - reduced => 9-methyl-decanoyl-ACP + Nicotinamide adenine dinucleotide phosphate  (cytoplasm)
   Genes: HJ89_RS23005

15. 9-methyl-decanoyl-ACPmalonyl-[acyl-carrier-protein] C-acyltransferase (decarboxylating), EC 2.3.1.41
   9-methyl-decanoyl-ACP + proton + Malonyl-[acyl-carrier protein] => 11-methyl-3-oxo-dodecanoyl-ACP + acyl carrier protein + Carbon dioxide  (cytoplasm)
   Genes: (HJ89_RS15155 or HJ89_RS18155) and (HJ89_RS18570 or HJ89_RS06515 or HJ89_RS19375 or HJ89_RS18560)

16. 11-methyl-3-oxo-dodecanoyl-ACPNADP+ oxidoreductase, EC 1.1.1.100
   11-methyl-3-oxo-dodecanoyl-ACP + proton + Nicotinamide adenine dinucleotide phosphate - reduced <=> 11-methyl-3-hydroxy-dodecanoyl-ACP + Nicotinamide adenine dinucleotide phosphate  (cytoplasm)
   Genes: HJ89_RS18550 or HJ89_RS03425 or HJ89_RS14125 or HJ89_RS22560 or HJ89_RS04595 or HJ89_RS16570 or HJ89_RS10425 or HJ89_RS06165 or HJ89_RS12805 or HJ89_RS21985 or HJ89_RS21780 or HJ89_RS03765 or HJ89_RS21325 or HJ89_RS21980 or HJ89_RS03965 or HJ89_RS07305

17. 11-methyl-3-hydroxy-dodecanoyl-ACP hydro-lyase, EC 4.2.1.59
   11-methyl-3-hydroxy-dodecanoyl-ACP => 11-methyl-trans-dodec-2-enoyl-ACP + Water  (cytoplasm)

18. 11mtddec2eACP[c][e]:nad[c]P+ oxidoreductase (A-specific), EC 1.3.1.10
   11-methyl-trans-dodec-2-enoyl-ACP + proton + Nicotinamide adenine dinucleotide phosphate - reduced => 11-methyl-dodecanoyl-ACP + Nicotinamide adenine dinucleotide phosphate  (cytoplasm)
   Genes: HJ89_RS23005

19. 11-methyl-dodecanoyl-ACPmalonyl-[acyl-carrier-protein] C-acyltransferase (decarboxylating), EC 2.3.1.41
   11-methyl-dodecanoyl-ACP + proton + Malonyl-[acyl-carrier protein] => 13-methyl-3-oxo-tetra-decanoyl-ACP + acyl carrier protein + Carbon dioxide  (cytoplasm)
   Genes: (HJ89_RS18155 or HJ89_RS15155) and (HJ89_RS18570 or HJ89_RS06515 or HJ89_RS18560 or HJ89_RS19375)

20. 13-methyl-3-oxo-tetra-decanoyl-ACPNADP+ oxidoreductase, EC 1.1.1.100
   13-methyl-3-oxo-tetra-decanoyl-ACP + proton + Nicotinamide adenine dinucleotide phosphate - reduced <=> 13-methyl-3-hydroxy-tetra-decanoyl-ACP + Nicotinamide adenine dinucleotide phosphate  (cytoplasm)
   Genes: HJ89_RS03965 or HJ89_RS07305 or HJ89_RS21980 or HJ89_RS21985 or HJ89_RS21780 or HJ89_RS03765 or HJ89_RS21325 or HJ89_RS03425 or HJ89_RS18550 or HJ89_RS22560 or HJ89_RS14125 or HJ89_RS10425 or HJ89_RS16570 or HJ89_RS04595 or HJ89_RS12805 or HJ89_RS06165

21. 13-methyl-3-hydroxy-tetra-decanoyl-ACP hydro-lyase, EC 4.2.1.59
   13-methyl-3-hydroxy-tetra-decanoyl-ACP => 13-methyl-trans-tetra-dec-2-enoyl-ACP + Water  (cytoplasm)

22. 13mtmrs2eACP[c][e]:nad[c]P+ oxidoreductase (A-specific), EC 1.3.1.10
   13-methyl-trans-tetra-dec-2-enoyl-ACP + proton + Nicotinamide adenine dinucleotide phosphate - reduced => 13-methyl-tetra-decanoyl-ACP + Nicotinamide adenine dinucleotide phosphate  (cytoplasm)
   Genes: HJ89_RS23005

23. 13-methyl-tetra-decanoyl-ACPmalonyl-[acyl-carrier-protein] C-acyltransferase (decarboxylating), EC 2.3.1.41
   13-methyl-tetra-decanoyl-ACP + proton + Malonyl-[acyl-carrier protein] => 15-methyl-3-oxo-hexa-decanoyl-ACP + acyl carrier protein + Carbon dioxide  (cytoplasm)
   Genes: (HJ89_RS18560 or HJ89_RS19375 or HJ89_RS18570 or HJ89_RS06515) and (HJ89_RS15155 or HJ89_RS18155)

24. 15-methyl-3-oxo-hexa-decanoyl-ACPNADP+ oxidoreductase, EC 1.1.1.100
   15-methyl-3-oxo-hexa-decanoyl-ACP + proton + Nicotinamide adenine dinucleotide phosphate - reduced <=> 15-methyl-3-hydroxy-hexa-decanoyl-ACP + Nicotinamide adenine dinucleotide phosphate  (cytoplasm)
   Genes: HJ89_RS14125 or HJ89_RS22560 or HJ89_RS03425 or HJ89_RS18550 or HJ89_RS12805 or HJ89_RS06165 or HJ89_RS10425 or HJ89_RS16570 or HJ89_RS04595 or HJ89_RS03765 or HJ89_RS21780 or HJ89_RS21985 or HJ89_RS21325 or HJ89_RS21980 or HJ89_RS03965 or HJ89_RS07305

25. 15-methyl-3-hydroxy-hexa-decanoyl-ACP hydro-lyase, EC 4.2.1.59
   15-methyl-3-hydroxy-hexa-decanoyl-ACP => 15-methyl-trans-hexa-dec-2-enoyl-ACP + Water  (cytoplasm)

26. 15mtpalm2eACP[c][e]:nad[c]P+ oxidoreductase (A-specific), EC 1.3.1.10
   15-methyl-trans-hexa-dec-2-enoyl-ACP + proton + Nicotinamide adenine dinucleotide phosphate - reduced => 15-methyl-hexa-decanoyl-ACP + Nicotinamide adenine dinucleotide phosphate  (cytoplasm)
   Genes: HJ89_RS23005

27. 15-methyl-trans-hexa-dec-2-enoyl-ACPNAD+ oxidoreductase (A-specific), EC 1.3.1.9
   15-methyl-trans-hexa-dec-2-enoyl-ACP + proton + Nicotinamide adenine dinucleotide - reduced => 15-methyl-hexa-decanoyl-ACP + Nicotinamide adenine dinucleotide  (cytoplasm)
   Genes: HJ89_RS03430

28. 13-methyl-trans-tetra-dec-2-enoyl-ACPNAD+ oxidoreductase (A-specific), EC 1.3.1.9
   13-methyl-trans-tetra-dec-2-enoyl-ACP + proton + Nicotinamide adenine dinucleotide - reduced => 13-methyl-tetra-decanoyl-ACP + Nicotinamide adenine dinucleotide  (cytoplasm)
   Genes: HJ89_RS03430

29. 11-methyl-trans-dodec-2-enoyl-ACPNAD+ oxidoreductase (A-specific), EC 1.3.1.9
   11-methyl-trans-dodec-2-enoyl-ACP + proton + Nicotinamide adenine dinucleotide - reduced => 11-methyl-dodecanoyl-ACP + Nicotinamide adenine dinucleotide  (cytoplasm)
   Genes: HJ89_RS03430

30. 9-methyl-trans-dec-2-enoyl-ACPNAD+ oxidoreductase (A-specific), EC 1.3.1.9
   9-methyl-trans-dec-2-enoyl-ACP + proton + Nicotinamide adenine dinucleotide - reduced => 9-methyl-decanoyl-ACP + Nicotinamide adenine dinucleotide  (cytoplasm)
   Genes: HJ89_RS03430

31. 7-methyl-trans-oct-2-enoyl-ACPNAD+ oxidoreductase (A-specific), EC 1.3.1.9
   7-methyl-trans-oct-2-enoyl-ACP + proton + Nicotinamide adenine dinucleotide - reduced => 7-methyl-octanoyl-ACP + Nicotinamide adenine dinucleotide  (cytoplasm)
   Genes: HJ89_RS03430

32. 5-methyl-trans-hex-2-enoyl-ACPNAD+ oxidoreductase (A-specific), EC 1.3.1.9
   5-methyl-trans-hex-2-enoyl-ACP + proton + Nicotinamide adenine dinucleotide - reduced => 5-methyl-hexanoyl-ACP + Nicotinamide adenine dinucleotide  (cytoplasm)
   Genes: HJ89_RS03430

33. 4-methyl-3-oxo-hexanoyl-ACPmalonyl-[acyl-carrier-protein] C-acyltransferase (decarboxylating), EC 2.3.1.41
   2-methylbutanoyl-ACP,2-methylbutyryl-ACP + proton + Malonyl-[acyl-carrier protein] => 4-methyl-3-oxo-hexanoyl-ACP + acyl carrier protein + Carbon dioxide  (cytoplasm)
   Genes: (HJ89_RS06515 or HJ89_RS18570 or HJ89_RS18560 or HJ89_RS19375) and (HJ89_RS15155 or HJ89_RS18155)

34. 4-methyl-3-oxo-hexanoyl-ACPNADP+ oxidoreductase, EC 1.1.1.100
   4-methyl-3-oxo-hexanoyl-ACP + proton + Nicotinamide adenine dinucleotide phosphate - reduced <=> 4-methyl-3-hydroxy-hexanoyl-ACP + Nicotinamide adenine dinucleotide phosphate  (cytoplasm)
   Genes: HJ89_RS21325 or HJ89_RS03765 or HJ89_RS21780 or HJ89_RS21985 or HJ89_RS12805 or HJ89_RS06165 or HJ89_RS10425 or HJ89_RS04595 or HJ89_RS16570 or HJ89_RS14125 or HJ89_RS22560 or HJ89_RS03425 or HJ89_RS18550 or HJ89_RS07305 or HJ89_RS03965 or HJ89_RS21980

35. 4-methyl-3-hydroxy-hexanoyl-ACP hydro-lyase, EC 4.2.1.59
   4-methyl-3-hydroxy-hexanoyl-ACP => 4-methyl-trans-hex-2-enoyl-ACP + Water  (cytoplasm)

36. 4mthex2eACP[c][e]:nad[c]P+ oxidoreductase (A-specific), EC 1.3.1.10
   4-methyl-trans-hex-2-enoyl-ACP + proton + Nicotinamide adenine dinucleotide phosphate - reduced => 4-methyl-hexanoyl-ACP + Nicotinamide adenine dinucleotide phosphate  (cytoplasm)
   Genes: HJ89_RS23005

37. 4-methyl-hexanoyl-ACPmalonyl-[acyl-carrier-protein] C-acyltransferase (decarboxylating), EC 2.3.1.41
   4-methyl-hexanoyl-ACP + proton + Malonyl-[acyl-carrier protein] => 6-methyl-3-oxo-octanoyl-ACP + acyl carrier protein + Carbon dioxide  (cytoplasm)
   Genes: (HJ89_RS18155 or HJ89_RS15155) and (HJ89_RS06515 or HJ89_RS18570 or HJ89_RS18560 or HJ89_RS19375)

38. 6-methyl-3-oxo-octanoyl-ACPNADP+ oxidoreductase, EC 1.1.1.100
   6-methyl-3-oxo-octanoyl-ACP + proton + Nicotinamide adenine dinucleotide phosphate - reduced <=> 6-methyl-3-hydroxy-octanoyl-ACP + Nicotinamide adenine dinucleotide phosphate  (cytoplasm)
   Genes: HJ89_RS03965 or HJ89_RS07305 or HJ89_RS21980 or HJ89_RS21985 or HJ89_RS21780 or HJ89_RS03765 or HJ89_RS21325 or HJ89_RS03425 or HJ89_RS18550 or HJ89_RS22560 or HJ89_RS14125 or HJ89_RS16570 or HJ89_RS04595 or HJ89_RS10425 or HJ89_RS06165 or HJ89_RS12805

39. 6-methyl-3-hydroxy-octanoyl-ACP hydro-lyase, EC 4.2.1.59
   6-methyl-3-hydroxy-octanoyl-ACP => 6-methyl-trans-oct-2-enoyl-ACP + Water  (cytoplasm)

40. 6mtoct2eACP[c][e]:nad[c]P+ oxidoreductase (A-specific), EC 1.3.1.10
   6-methyl-trans-oct-2-enoyl-ACP + proton + Nicotinamide adenine dinucleotide phosphate - reduced => 6-methyl-octanoyl-ACP + Nicotinamide adenine dinucleotide phosphate  (cytoplasm)
   Genes: HJ89_RS23005

41. 6-methyl-octanoyl-ACPmalonyl-[acyl-carrier-protein] C-acyltransferase (decarboxylating), EC 2.3.1.41
   6-methyl-octanoyl-ACP + proton + Malonyl-[acyl-carrier protein] => 8-methyl-3-oxo-decanoyl-ACP + acyl carrier protein + Carbon dioxide  (cytoplasm)
   Genes: (HJ89_RS18155 or HJ89_RS15155) and (HJ89_RS19375 or HJ89_RS18560 or HJ89_RS18570 or HJ89_RS06515)

42. 8-methyl-3-oxo-decanoyl-ACPNADP+ oxidoreductase, EC 1.1.1.100
   8-methyl-3-oxo-decanoyl-ACP + proton + Nicotinamide adenine dinucleotide phosphate - reduced <=> 8-methyl-3-hydroxy-decanoyl-ACP + Nicotinamide adenine dinucleotide phosphate  (cytoplasm)
   Genes: HJ89_RS12805 or HJ89_RS06165 or HJ89_RS10425 or HJ89_RS04595 or HJ89_RS16570 or HJ89_RS14125 or HJ89_RS22560 or HJ89_RS03425 or HJ89_RS18550 or HJ89_RS21325 or HJ89_RS03765 or HJ89_RS21985 or HJ89_RS21780 or HJ89_RS21980 or HJ89_RS07305 or HJ89_RS03965

43. 8-methyl-3-hydroxy-decanoyl-ACP hydro-lyase, EC 4.2.1.59
   8-methyl-3-hydroxy-decanoyl-ACP => 8-methyl-trans-dec-2-enoyl-ACP + Water  (cytoplasm)

44. 8mtdec2eACP[c][e]:nad[c]P+ oxidoreductase (A-specific), EC 1.3.1.10
   8-methyl-trans-dec-2-enoyl-ACP + proton + Nicotinamide adenine dinucleotide phosphate - reduced => 8-methyl-decanoyl-ACP + Nicotinamide adenine dinucleotide phosphate  (cytoplasm)
   Genes: HJ89_RS23005

45. 8-methyl-decanoyl-ACPmalonyl-[acyl-carrier-protein] C-acyltransferase (decarboxylating), EC 2.3.1.41
   8-methyl-decanoyl-ACP + proton + Malonyl-[acyl-carrier protein] => 10-methyl-3-oxo-dodecanoyl-ACP + acyl carrier protein + Carbon dioxide  (cytoplasm)
   Genes: (HJ89_RS15155 or HJ89_RS18155) and (HJ89_RS18560 or HJ89_RS19375 or HJ89_RS06515 or HJ89_RS18570)

46. 10-methyl-3-oxo-dodecanoyl-ACPNADP+ oxidoreductase, EC 1.1.1.100
   10-methyl-3-oxo-dodecanoyl-ACP + proton + Nicotinamide adenine dinucleotide phosphate - reduced <=> 10-methyl-3-hydroxy-dodecanoyl-ACP + Nicotinamide adenine dinucleotide phosphate  (cytoplasm)
   Genes: HJ89_RS03965 or HJ89_RS07305 or HJ89_RS21980 or HJ89_RS03765 or HJ89_RS21985 or HJ89_RS21780 or HJ89_RS21325 or HJ89_RS22560 or HJ89_RS14125 or HJ89_RS18550 or HJ89_RS03425 or HJ89_RS06165 or HJ89_RS12805 or HJ89_RS04595 or HJ89_RS16570 or HJ89_RS10425

47. 10-methyl-3-hydroxy-dodecanoyl-ACP hydro-lyase, EC 4.2.1.59
   10-methyl-3-hydroxy-dodecanoyl-ACP => 10-methyl-trans-dodec-2-enoyl-ACP + Water  (cytoplasm)

48. 10mtddec2eACP[c][e]:nad[c]P+ oxidoreductase (A-specific), EC 1.3.1.10
   10-methyl-trans-dodec-2-enoyl-ACP + proton + Nicotinamide adenine dinucleotide phosphate - reduced => 10-methyl-dodecanoyl-ACP + Nicotinamide adenine dinucleotide phosphate  (cytoplasm)
   Genes: HJ89_RS23005

49. 10-methyl-dodecanoyl-ACPmalonyl-[acyl-carrier-protein] C-acyltransferase (decarboxylating), EC 2.3.1.41
   10-methyl-dodecanoyl-ACP + proton + Malonyl-[acyl-carrier protein] => 12-methyl-3-oxo-tetra-decanoyl-ACP + acyl carrier protein + Carbon dioxide  (cytoplasm)
   Genes: (HJ89_RS15155 or HJ89_RS18155) and (HJ89_RS18570 or HJ89_RS06515 or HJ89_RS19375 or HJ89_RS18560)

50. 12-methyl-3-oxo-tetra-decanoyl-ACPNADP+ oxidoreductase, EC 1.1.1.100
   12-methyl-3-oxo-tetra-decanoyl-ACP + proton + Nicotinamide adenine dinucleotide phosphate - reduced <=> 12-methyl-3-hydroxy-tetra-decanoyl-ACP + Nicotinamide adenine dinucleotide phosphate  (cytoplasm)
   Genes: HJ89_RS21980 or HJ89_RS07305 or HJ89_RS03965 or HJ89_RS04595 or HJ89_RS16570 or HJ89_RS10425 or HJ89_RS06165 or HJ89_RS12805 or HJ89_RS03425 or HJ89_RS18550 or HJ89_RS14125 or HJ89_RS22560 or HJ89_RS21325 or HJ89_RS21780 or HJ89_RS21985 or HJ89_RS03765

51. 12-methyl-3-hydroxy-tetra-decanoyl-ACP hydro-lyase, EC 4.2.1.59
   12-methyl-3-hydroxy-tetra-decanoyl-ACP => 12-methyl-trans-tetra-dec-2-enoyl-ACP + Water  (cytoplasm)

52. 12mtmrs2eACP[c][e]:nad[c]P+ oxidoreductase (A-specific), EC 1.3.1.10
   12-methyl-trans-tetra-dec-2-enoyl-ACP + proton + Nicotinamide adenine dinucleotide phosphate - reduced => 12-methyl-tetra-decanoyl-ACP + Nicotinamide adenine dinucleotide phosphate  (cytoplasm)
   Genes: HJ89_RS23005

53. 12-methyl-tetra-decanoyl-ACPmalonyl-[acyl-carrier-protein] C-acyltransferase (decarboxylating), EC 2.3.1.41
   12-methyl-tetra-decanoyl-ACP + proton + Malonyl-[acyl-carrier protein] => 14-methyl-3-oxo-hexa-decanoyl-ACP + acyl carrier protein + Carbon dioxide  (cytoplasm)
   Genes: (HJ89_RS18155 or HJ89_RS15155) and (HJ89_RS18560 or HJ89_RS19375 or HJ89_RS06515 or HJ89_RS18570)

54. 14-methyl-3-oxo-hexa-decanoyl-ACPNADP+ oxidoreductase, EC 1.1.1.100
   14-methyl-3-oxo-hexa-decanoyl-ACP + proton + Nicotinamide adenine dinucleotide phosphate - reduced <=> 14-methyl-3-hydroxy-hexa-decanoyl-ACP + Nicotinamide adenine dinucleotide phosphate  (cytoplasm)
   Genes: HJ89_RS21325 or HJ89_RS21985 or HJ89_RS21780 or HJ89_RS03765 or HJ89_RS10425 or HJ89_RS04595 or HJ89_RS16570 or HJ89_RS12805 or HJ89_RS06165 or HJ89_RS03425 or HJ89_RS18550 or HJ89_RS22560 or HJ89_RS14125 or HJ89_RS07305 or HJ89_RS03965 or HJ89_RS21980

55. 14-methyl-3-hydroxy-hexa-decanoyl-ACP hydro-lyase, EC 4.2.1.59
   14-methyl-3-hydroxy-hexa-decanoyl-ACP => 14-methyl-trans-hexa-dec-2-enoyl-ACP + Water  (cytoplasm)

56. 14mtpalm2eACP[c][e]:nad[c]P+ oxidoreductase (A-specific), EC 1.3.1.10
   14-methyl-trans-hexa-dec-2-enoyl-ACP + proton + Nicotinamide adenine dinucleotide phosphate - reduced => 14-methyl-hexa-decanoyl-ACP + Nicotinamide adenine dinucleotide phosphate  (cytoplasm)
   Genes: HJ89_RS23005

57. 14-methyl-trans-hexa-dec-2-enoyl-ACPNAD+ oxidoreductase (A-specific), EC 1.3.1.9
   14-methyl-trans-hexa-dec-2-enoyl-ACP + proton + Nicotinamide adenine dinucleotide - reduced => 14-methyl-hexa-decanoyl-ACP + Nicotinamide adenine dinucleotide  (cytoplasm)
   Genes: HJ89_RS03430

58. 12-methyl-trans-tetra-dec-2-enoyl-ACPNAD+ oxidoreductase (A-specific), EC 1.3.1.9
   12-methyl-trans-tetra-dec-2-enoyl-ACP + proton + Nicotinamide adenine dinucleotide - reduced => 12-methyl-tetra-decanoyl-ACP + Nicotinamide adenine dinucleotide  (cytoplasm)
   Genes: HJ89_RS03430

59. 10-methyl-trans-dodec-2-enoyl-ACPNAD+ oxidoreductase (A-specific), EC 1.3.1.9
   10-methyl-trans-dodec-2-enoyl-ACP + proton + Nicotinamide adenine dinucleotide - reduced => 10-methyl-dodecanoyl-ACP + Nicotinamide adenine dinucleotide  (cytoplasm)
   Genes: HJ89_RS03430

60. 8-methyl-trans-dec-2-enoyl-ACPNAD+ oxidoreductase (A-specific), EC 1.3.1.9
   8-methyl-trans-dec-2-enoyl-ACP + proton + Nicotinamide adenine dinucleotide - reduced => 8-methyl-decanoyl-ACP + Nicotinamide adenine dinucleotide  (cytoplasm)
   Genes: HJ89_RS03430

61. 6-methyl-trans-oct-2-enoyl-ACPNAD+ oxidoreductase (A-specific), EC 1.3.1.9
   6-methyl-trans-oct-2-enoyl-ACP + proton + Nicotinamide adenine dinucleotide - reduced => 6-methyl-octanoyl-ACP + Nicotinamide adenine dinucleotide  (cytoplasm)
   Genes: HJ89_RS03430

62. 4-methyl-trans-hex-2-enoyl-ACPNAD+ oxidoreductase (A-specific), EC 1.3.1.9
   4-methyl-trans-hex-2-enoyl-ACP + proton + Nicotinamide adenine dinucleotide - reduced => 4-methyl-hexanoyl-ACP + Nicotinamide adenine dinucleotide  (cytoplasm)
   Genes: HJ89_RS03430

63. enoyl-[acyl-carrier-protein] reductase (NADH) (n-C10:0), EC 1.3.1.9
   proton + Nicotinamide adenine dinucleotide - reduced + trans-Dec-2-enoyl-[acyl-carrier protein] => Decanoyl-ACP (n-C10:0ACP) + Nicotinamide adenine dinucleotide  (cytoplasm)
   Genes: HJ89_RS03430

64. 3-oxoacyl-[acyl-carrier-protein] synthase (n-C12:0), EC 2.3.1.41
   Decanoyl-ACP (n-C10:0ACP) + proton + Malonyl-[acyl-carrier protein] => 3-Oxododecanoyl-[acyl-carrier protein] + acyl carrier protein + Carbon dioxide  (cytoplasm)
   Genes: (HJ89_RS19375 or HJ89_RS18560 or HJ89_RS18570 or HJ89_RS06515) and (HJ89_RS15155 or HJ89_RS18155)

65. 3-oxoacyl-[acyl-carrier-protein] reductase (n-C12:0), EC 1.1.1.100
   3-Oxododecanoyl-[acyl-carrier protein] + proton + Nicotinamide adenine dinucleotide phosphate - reduced <=> (R)-3-Hydroxydodecanoyl-[acyl-carrier protein] + Nicotinamide adenine dinucleotide phosphate  (cytoplasm)
   Genes: HJ89_RS03965 or HJ89_RS07305 or HJ89_RS21980 or HJ89_RS03765 or HJ89_RS21780 or HJ89_RS21985 or HJ89_RS21325 or HJ89_RS14125 or HJ89_RS22560 or HJ89_RS03425 or HJ89_RS18550 or HJ89_RS12805 or HJ89_RS06165 or HJ89_RS10425 or HJ89_RS04595 or HJ89_RS16570

66. enoyl-[acyl-carrier-protein] reductase (NADPH) (n-C10:0), EC 1.3.1.10
   proton + Nicotinamide adenine dinucleotide phosphate - reduced + trans-Dec-2-enoyl-[acyl-carrier protein] => Decanoyl-ACP (n-C10:0ACP) + Nicotinamide adenine dinucleotide phosphate  (cytoplasm)
   Genes: HJ89_RS23005

67. 10mtundec2eACP[c][e]:nad[c]P+ oxidoreductase (A-specific), EC 1.3.1.10
   10-methyl-trans-undec-2-enoyl-ACP + proton + Nicotinamide adenine dinucleotide phosphate - reduced => 10-methyl-undecanoyl-ACP + Nicotinamide adenine dinucleotide phosphate  (cytoplasm)
   Genes: HJ89_RS23005

68. 10-methyl-undecanoyl-ACPmalonyl-[acyl-carrier-protein] C-acyltransferase (decarboxylating), EC 2.3.1.41
   10-methyl-undecanoyl-ACP + proton + Malonyl-[acyl-carrier protein] => 12-methyl-3-oxo-tridecanoyl-ACP + acyl carrier protein + Carbon dioxide  (cytoplasm)
   Genes: (HJ89_RS06515 or HJ89_RS18570 or HJ89_RS19375 or HJ89_RS18560) and (HJ89_RS15155 or HJ89_RS18155)

69. 12-methyl-3-oxo-tridecanoyl-ACPNADP+ oxidoreductase, EC 1.1.1.100
   12-methyl-3-oxo-tridecanoyl-ACP + proton + Nicotinamide adenine dinucleotide phosphate - reduced <=> 12-methyl-3-hydroxy-tridecanoyl-ACP + Nicotinamide adenine dinucleotide phosphate  (cytoplasm)
   Genes: HJ89_RS10425 or HJ89_RS16570 or HJ89_RS04595 or HJ89_RS12805 or HJ89_RS06165 or HJ89_RS03425 or HJ89_RS18550 or HJ89_RS22560 or HJ89_RS14125 or HJ89_RS21325 or HJ89_RS21985 or HJ89_RS21780 or HJ89_RS03765 or HJ89_RS21980 or HJ89_RS07305 or HJ89_RS03965

70. 10-methyl-trans-undec-2-enoyl-ACPNAD+ oxidoreductase (A-specific), EC 1.3.1.9
   10-methyl-trans-undec-2-enoyl-ACP + proton + Nicotinamide adenine dinucleotide - reduced => 10-methyl-undecanoyl-ACP + Nicotinamide adenine dinucleotide  (cytoplasm)
   Genes: HJ89_RS03430

71. enoyl-[acyl-carrier-protein] reductase (NADH) (n-C12:0), EC 1.3.1.9
   proton + Nicotinamide adenine dinucleotide - reduced + trans-Dodec-2-enoyl-[acyl-carrier protein] => Dodecanoyl-ACP (n-C12:0ACP) + Nicotinamide adenine dinucleotide  (cytoplasm)
   Genes: HJ89_RS03430

72. 3-oxoacyl-[acyl-carrier-protein] synthase (n-C14:0), EC 2.3.1.41
   Dodecanoyl-ACP (n-C12:0ACP) + proton + Malonyl-[acyl-carrier protein] => 3-Oxotetradecanoyl-[acyl-carrier protein] + acyl carrier protein + Carbon dioxide  (cytoplasm)
   Genes: (HJ89_RS19375 or HJ89_RS18560 or HJ89_RS18570 or HJ89_RS06515) and (HJ89_RS18155 or HJ89_RS15155)

73. 3-oxoacyl-[acyl-carrier-protein] reductase (n-C14:0), EC 1.1.1.100
   3-Oxotetradecanoyl-[acyl-carrier protein] + proton + Nicotinamide adenine dinucleotide phosphate - reduced <=> (R)-3-Hydroxytetradecanoyl-[acyl-carrier protein] + Nicotinamide adenine dinucleotide phosphate  (cytoplasm)
   Genes: HJ89_RS03765 or HJ89_RS21780 or HJ89_RS21985 or HJ89_RS21325 or HJ89_RS14125 or HJ89_RS22560 or HJ89_RS03425 or HJ89_RS18550 or HJ89_RS06165 or HJ89_RS12805 or HJ89_RS16570 or HJ89_RS04595 or HJ89_RS10425 or HJ89_RS03965 or HJ89_RS07305 or HJ89_RS21980

74. enoyl-[acyl-carrier-protein] reductase (NADPH) (n-C12:0), EC 1.3.1.10
   proton + Nicotinamide adenine dinucleotide phosphate - reduced + trans-Dodec-2-enoyl-[acyl-carrier protein] => Dodecanoyl-ACP (n-C12:0ACP) + Nicotinamide adenine dinucleotide phosphate  (cytoplasm)
   Genes: HJ89_RS23005

75. 12mttritec2eACP[c][e]:nad[c]P+ oxidoreductase (A-specific), EC 1.3.1.10
   12-methyl-trans-tridec-2-enoyl-ACP + proton + Nicotinamide adenine dinucleotide phosphate - reduced => 12-methyl-tridecanoyl-ACP + Nicotinamide adenine dinucleotide phosphate  (cytoplasm)
   Genes: HJ89_RS23005

76. 12-methyl-tridecanoyl-ACPmalonyl-[acyl-carrier-protein] C-acyltransferase (decarboxylating), EC 2.3.1.41
   12-methyl-tridecanoyl-ACP + proton + Malonyl-[acyl-carrier protein] => 14-methyl-3-oxo-pentadecanoyl-ACP + acyl carrier protein + Carbon dioxide  (cytoplasm)
   Genes: (HJ89_RS15155 or HJ89_RS18155) and (HJ89_RS18560 or HJ89_RS19375 or HJ89_RS06515 or HJ89_RS18570)

77. 14-methyl-3-oxo-pentadecanoyl-ACPNADP+ oxidoreductase, EC 1.1.1.100
   14-methyl-3-oxo-pentadecanoyl-ACP + proton + Nicotinamide adenine dinucleotide phosphate - reduced <=> 14-methyl-3-hydroxy-pentadecanoyl-ACP + Nicotinamide adenine dinucleotide phosphate  (cytoplasm)
   Genes: HJ89_RS07305 or HJ89_RS03965 or HJ89_RS21980 or HJ89_RS21325 or HJ89_RS21985 or HJ89_RS21780 or HJ89_RS03765 or HJ89_RS16570 or HJ89_RS04595 or HJ89_RS10425 or HJ89_RS06165 or HJ89_RS12805 or HJ89_RS18550 or HJ89_RS03425 or HJ89_RS14125 or HJ89_RS22560

78. 12-methyl-trans-tridec-2-enoyl-ACPNAD+ oxidoreductase (A-specific), EC 1.3.1.9
   12-methyl-trans-tridec-2-enoyl-ACP + proton + Nicotinamide adenine dinucleotide - reduced => 12-methyl-tridecanoyl-ACP + Nicotinamide adenine dinucleotide  (cytoplasm)
   Genes: HJ89_RS03430

79. enoyl-[acyl-carrier-protein] reductase (NADH) (n-C14:0), EC 1.3.1.9
   proton + Nicotinamide adenine dinucleotide - reduced + trans-Tetradec-2-enoyl-[acyl-carrier protein] => Myristoyl-ACP (n-C14:0ACP) + Nicotinamide adenine dinucleotide  (cytoplasm)
   Genes: HJ89_RS03430

80. 3-oxoacyl-[acyl-carrier-protein] synthase (n-C16:0), EC 2.3.1.41
   proton + Malonyl-[acyl-carrier protein] + Myristoyl-ACP (n-C14:0ACP) => 3-Oxohexadecanoyl-[acyl-carrier protein] + acyl carrier protein + Carbon dioxide  (cytoplasm)
   Genes: (HJ89_RS18570 or HJ89_RS06515 or HJ89_RS18560 or HJ89_RS19375) and (HJ89_RS15155 or HJ89_RS18155)

81. 3-oxoacyl-[acyl-carrier-protein] reductase (n-C16:0), EC 1.1.1.100
   3-Oxohexadecanoyl-[acyl-carrier protein] + proton + Nicotinamide adenine dinucleotide phosphate - reduced <=> R-3-hydroxypalmitoyl-[acyl-carrier protein] + Nicotinamide adenine dinucleotide phosphate  (cytoplasm)
   Genes: HJ89_RS07305 or HJ89_RS03965 or HJ89_RS21980 or HJ89_RS21325 or HJ89_RS03765 or HJ89_RS21985 or HJ89_RS21780 or HJ89_RS12805 or HJ89_RS06165 or HJ89_RS10425 or HJ89_RS04595 or HJ89_RS16570 or HJ89_RS14125 or HJ89_RS22560 or HJ89_RS03425 or HJ89_RS18550

82. enoyl-[acyl-carrier-protein] reductase (NADPH) (n-C14:0), EC 1.3.1.10
   proton + Nicotinamide adenine dinucleotide phosphate - reduced + trans-Tetradec-2-enoyl-[acyl-carrier protein] => Myristoyl-ACP (n-C14:0ACP) + Nicotinamide adenine dinucleotide phosphate  (cytoplasm)
   Genes: HJ89_RS23005

83. 14mtpentdec2eACP[c][e]:nad[c]P+ oxidoreductase (A-specific), EC 1.3.1.10
   14-methyl-trans-pentadec-2-enoyl-ACP + proton + Nicotinamide adenine dinucleotide phosphate - reduced => 14-methyl-pentadecanoyl-ACP + Nicotinamide adenine dinucleotide phosphate  (cytoplasm)
   Genes: HJ89_RS23005

84. 14-methyl-trans-pentadec-2-enoyl-ACPNAD+ oxidoreductase (A-specific), EC 1.3.1.9
   14-methyl-trans-pentadec-2-enoyl-ACP + proton + Nicotinamide adenine dinucleotide - reduced => 14-methyl-pentadecanoyl-ACP + Nicotinamide adenine dinucleotide  (cytoplasm)
   Genes: HJ89_RS03430

85. enoyl-[acyl-carrier-protein] reductase (NADH) (n-C16:0), EC 1.3.1.9
   proton + Nicotinamide adenine dinucleotide - reduced + trans-Hexadec-2-enoyl-[acyl-carrier protein] => Nicotinamide adenine dinucleotide + Palmitoyl-ACP (n-C16:0ACP)  (cytoplasm)
   Genes: HJ89_RS03430

86. 3-oxoacyl-[acyl-carrier-protein] synthase (n-C18:0), EC 2.3.1.41
   proton + Malonyl-[acyl-carrier protein] + Palmitoyl-ACP (n-C16:0ACP) => 3-Oxooctadecanoyl-[acyl-carrier protein] + acyl carrier protein + Carbon dioxide  (cytoplasm)
   Genes: (HJ89_RS06515 or HJ89_RS18570 or HJ89_RS18560 or HJ89_RS19375) and (HJ89_RS18155 or HJ89_RS15155)